Ubiquinone and other terpenoid-quinone biosynthesis in Bacillus nov ERR2221302
Subsystem of AGORA2 Bacillus nov ERR2221302, a genome-scale metabolic model of Bacillus nov ERR2221302, version 2.01. It holds 20 reactions and 9 genes.

1. S-adenosylmethione:2-demthylmenaquinone methyltransferase (menaquinone 8)
   2-Demethylmenaquinone 8 + S-Adenosyl-L-methionine => S-Adenosyl-L-homocysteine + H+ + Menaquinone 8  (cytosol)
   Genes: ERR2221302.contigs.RAST.CDS.5897 or ERR2221302.contigs.RAST.CDS.2739

2. 2-heptaprenyl-1,4-naphthoquinone methyltransferase (EC 2.1.1.163), EC 2.1.1.-
   S-Adenosyl-L-methionine + Demethylphylloquinone <=> S-Adenosyl-L-homocysteine + H+ + phylloquinone  (cytosol)
   Genes: ERR2221302.contigs.RAST.CDS.2739 or ERR2221302.contigs.RAST.CDS.5897

3. Chorismate pyruvate lyase, EC 4.1.3.40
   chorismate => 4-hydroxybenzoate + Pyruvate  (cytosol)

4. Hydroxybenzoate octaprenyltransferase, EC 2.5.1.39
   4-hydroxybenzoate + all-trans-Octaprenyl diphosphate => 3-Octaprenyl-4-hydroxybenzoate + Diphosphate  (cytosol)

5. Octaprenyl-hydroxybenzoate decarboxylase, EC 4.1.1.-
   3-Octaprenyl-4-hydroxybenzoate + H+ => 2-Octaprenylphenol + CO2  (cytosol)

6. 2-Octaprenylphenol hydroxylase (anaerobic)
   2-Octaprenylphenol + 2 ATP + 3 H2O + NAD+ => 2-Octaprenyl-6-hydroxyphenol + 2 ADP + 3 H+ + NADH + 2 phosphate  (cytosol)

7. 2-octaprenyl-6-hydroxyphenol methylase, EC 2.1.1.222, 2.1.1.64
   2-Octaprenyl-6-hydroxyphenol + S-Adenosyl-L-methionine => 2-Octaprenyl-6-methoxyphenol + S-Adenosyl-L-homocysteine + H+  (cytosol)

8. 2-octaprenyl-6-methoxyphenol hydroxylase (anaerobic), EC 1.14.13.-
   2-Octaprenyl-6-methoxyphenol + 2 ATP + 3 H2O + NAD+ => 2-Octaprenyl-6-methoxy-1,4-benzoquinol + 2 ADP + 3 H+ + NADH + 2 phosphate  (cytosol)

9. 2-Octaprenyl-6-methoxy-benzoquinol methylase, EC 2.1.1.201
   2-Octaprenyl-6-methoxy-1,4-benzoquinol + S-Adenosyl-L-methionine => 2-Octaprenyl-3-methyl-6-methoxy- 1,4-benzoquinol + S-Adenosyl-L-homocysteine + H+  (cytosol)

10. 2-Octaprenyl-3-methyl-6-methoxy-1,4-benzoquinol hydroxylase (anaerobic), EC 1.14.13.-
   2-Octaprenyl-3-methyl-6-methoxy- 1,4-benzoquinol + 2 ATP + 3 H2O + NAD+ => 2-Octaprenyl-3-methyl-5-hydroxy-6-methoxy-1,4-benzoquinol + 2 ADP + 3 H+ + NADH + 2 phosphate  (cytosol)

11. 3-Dimethylubiquinonol 3-methyltransferase, EC 2.1.1.64
   2-Octaprenyl-3-methyl-5-hydroxy-6-methoxy-1,4-benzoquinol + S-Adenosyl-L-methionine => S-Adenosyl-L-homocysteine + H+ + Ubiquinol-8  (cytosol)

12. isochorismate synthase, EC 5.4.99.6
   chorismate <=> Isochorismate  (cytosol)
   Genes: ERR2221302.contigs.RAST.CDS.263 or ERR2221302.contigs.RAST.CDS.6227 or ERR2221302.contigs.RAST.CDS.263

13. 2-succinyl-5-enolpyruvyl-6-hydroxy-3-cyclohexene-1-carboxylic-acid synthase, EC 2.2.1.9
   2-Oxoglutarate + H+ + Isochorismate => 2-Succinyl-5-enolpyruvyl-6-hydroxy-3-cyclohexene-1-carboxylate + CO2  (cytosol)
   Genes: ERR2221302.contigs.RAST.CDS.262

14. 2-succinyl-6-hydroxy-2,4-cyclohexadiene-1-carboxylate synthase, EC 4.2.99.20
   2-Succinyl-5-enolpyruvyl-6-hydroxy-3-cyclohexene-1-carboxylate => 2-Succinyl-6-hydroxy-2,4-cyclohexadiene-1-carboxylate + Pyruvate  (cytosol)
   Genes: ERR2221302.contigs.RAST.CDS.261

15. O-succinylbenzoate-CoA synthase, EC 4.2.1.-
   2-Succinyl-6-hydroxy-2,4-cyclohexadiene-1-carboxylate => H2O + o-Succinylbenzoate  (cytosol)
   Genes: ERR2221302.contigs.RAST.CDS.254

16. o-succinylbenzoate-CoA ligase, EC 6.2.1.26
   ATP + CoA + o-Succinylbenzoate => AMP + Diphosphate + O-Succinylbenzoyl-CoA  (cytosol)
   Genes: ERR2221302.contigs.RAST.CDS.259

17. 1,4-dihydroxy-2-naphthoyl-CoA synthase
   H+ + O-Succinylbenzoyl-CoA => 1,4-Dihydroxy-2-naphthoyl-CoA + H2O  (cytosol)
   Genes: ERR2221302.contigs.RAST.CDS.260

18. naphthoate synthase, EC 4.1.3.36
   O-Succinylbenzoyl-CoA => CoA + 1,4-Dihydroxy-2-naphthoate  (cytosol)
   Genes: ERR2221302.contigs.RAST.CDS.260

19. 1,4-dihydroxy-2-naphthoate octaprenyltransferase, EC 2.5.1.74
   1,4-Dihydroxy-2-naphthoate + H+ + all-trans-Octaprenyl diphosphate => 2-Demethylmenaquinol 8 + CO2 + Diphosphate  (cytosol)

20. S-adenosylmethione:2-demthylmenaquinole methyltransferase (menaquinone 8), EC 2.1.1.163
   2-Demethylmenaquinol 8 + S-Adenosyl-L-methionine => S-Adenosyl-L-homocysteine + H+ + Menaquinol 8  (cytosol)

Genes: ERR2221302.contigs.RAST.CDS.5897, ERR2221302.contigs.RAST.CDS.2739, ERR2221302.contigs.RAST.CDS.260, ERR2221302.contigs.RAST.CDS.263, ERR2221302.contigs.RAST.CDS.6227, ERR2221302.contigs.RAST.CDS.262, ERR2221302.contigs.RAST.CDS.261, ERR2221302.contigs.RAST.CDS.259, ERR2221302.contigs.RAST.CDS.254